AGORA2 Bacteroides ovatus 3 8 47FAA: N-glycan degradation
Organism: Bacteroides ovatus 3 8 47FAA
7 reactions and 107 genes.

1. alpha-L-fucoside fucohydrolase
   alpha-L-Fucoside + H2O <=> L-fucose + alcohol  (cytosol)
   Genes: HMPREF1017_RS22670 or HMPREF1017_RS11310 or WP_004307306.1 or HMPREF1017_RS01850

2. Acylneuraminyl hydrolase
   N-acetylneuraminate + GT1b <=> GQ1 + H2O  (cytosol)
   Genes: WP_004307115.1 or HMPREF1017_RS21515 or HMPREF1017_RS23785 or HMPREF1017_RS15665 or WP_004302636.1 or HMPREF1017_RS02815 or HMPREF1017_RS23860 or HMPREF1017_RS23780 or HMPREF1017_RS11065 or HMPREF1017_RS08380 or WP_004305812.1 or HMPREF1017_RS23865 or HMPREF1017_RS02795 or WP_004302741.1 or WP_004302522.1 or HMPREF1017_RS23190 or WP_004302523.1 or WP_004302506.1 or WP_050541619.1 or WP_004307119.1 or WP_004302982.1 or HMPREF1017_RS10980 or HMPREF1017_RS22860 or WP_004302507.1 or WP_004302719.1 or HMPREF1017_RS23245 or HMPREF1017_RS22800 or HMPREF1017_RS10450

3. Acylneuraminyl hydrolase
   N-acetylneuraminate + D-galactosyl-N-acylsphingosine + H+ <=> N-Acetylneuraminyl-Galactosylceramide + H2O  (cytosol)
   Genes: HMPREF1017_RS02795 or HMPREF1017_RS23865 or WP_004305812.1 or HMPREF1017_RS08380 or HMPREF1017_RS10450 or WP_004302719.1 or HMPREF1017_RS23245 or HMPREF1017_RS22800 or HMPREF1017_RS22860 or WP_004302507.1 or HMPREF1017_RS10980 or WP_004302982.1 or WP_004307119.1 or WP_050541619.1 or HMPREF1017_RS23190 or WP_004302523.1 or WP_004302506.1 or WP_004302522.1 or WP_004302741.1 or HMPREF1017_RS23785 or HMPREF1017_RS21515 or WP_004307115.1 or HMPREF1017_RS11065 or HMPREF1017_RS23780 or HMPREF1017_RS23860 or HMPREF1017_RS02815 or WP_004302636.1 or HMPREF1017_RS15665

4. beta-D-mannoside mannohydrolase
   beta-D-Mannoside + H2O <=> D-Mannose + ROH  (cytosol)
   Genes: HMPREF1017_RS15960 or HMPREF1017_RS23665 or HMPREF1017_RS22735 or HMPREF1017_RS23675 or HMPREF1017_RS10200 or WP_004305326.1 or HMPREF1017_RS02360 or WP_032852218.1 or WP_004302614.1 or WP_032851839.1

5. D-Glucoside glucohydrolase, EC 3.2.1.20, 3.2.1.22
   D-Glucoside + H2O <=> D-glucose + ROH  (cytosol)
   Genes: HMPREF1017_RS15960 or HMPREF1017_RS23665 or HMPREF1017_RS10200 or WP_004305326.1 or HMPREF1017_RS02360 or HMPREF1017_RS23675 or HMPREF1017_RS22735 or WP_032852218.1 or WP_004302614.1 or WP_032851839.1

6. D-Galactosyl-N-acetyl-D-galactosaminyl-(N-acetylneuraminyl)-D- galactosyl-D-glucosylceramide galactohydrolase
   ganglioside GM1 + H2O <=> N-Acetyl-D-galactosaminyl-1,4-beta-N-acetylneuraminyl-2,3-alpha-D- galactosyl-1,4-beta-D-glucosylceramide + D-Galactose  (cytosol)
   Genes: WP_004302974.1 or WP_004307464.1 or WP_004302680.1 or WP_004302672.1 or HMPREF1017_RS00980 or HMPREF1017_RS14590 or WP_004306161.1 or HMPREF1017_RS03145 or WP_004307038.1 or WP_004305251.1 or HMPREF1017_RS10690 or WP_004306546.1 or HMPREF1017_RS07000 or HMPREF1017_RS05320 or HMPREF1017_RS01050 or HMPREF1017_RS23305 or HMPREF1017_RS23845 or WP_004305045.1 or HMPREF1017_RS06975 or HMPREF1017_RS21705 or WP_004305742.1 or HMPREF1017_RS03010 or HMPREF1017_RS11345 or HMPREF1017_RS05205 or HMPREF1017_RS08690 or HMPREF1017_RS12860 or HMPREF1017_RS10590 or HMPREF1017_RS07120 or HMPREF1017_RS22995 or WP_004305074.1 or HMPREF1017_RS23005 or HMPREF1017_RS22690 or HMPREF1017_RS13580 or HMPREF1017_RS11435 or WP_032852037.1 or HMPREF1017_RS19905 or WP_032852090.1 or WP_004302670.1 or WP_032851841.1 or HMPREF1017_RS02865 or WP_004303411.1 or HMPREF1017_RS02825 or WP_004302677.1 or WP_004306153.1 or WP_004304963.1 or HMPREF1017_RS07565 or WP_032852047.1 or HMPREF1017_RS10585 or HMPREF1017_RS00840 or HMPREF1017_RS02810 or HMPREF1017_RS10595 or HMPREF1017_RS06995 or WP_004306151.1 or HMPREF1017_RS18415 or WP_004307066.1 or WP_004307477.1 or HMPREF1017_RS22970 or HMPREF1017_RS22960 or WP_004307116.1 or WP_004307622.1 or HMPREF1017_RS11890 or HMPREF1017_RS23240 or HMPREF1017_RS11300

7. UDP-alpha-D-galactose:D-galactosyl-(1->4)-beta-D-glucosyl-R 3-beta-galactosyltransferase
   D-Galactosyl-1,4-beta-D-glucosyl-R + UDP-D-galactose(2-) <=> D-Galactosyl-1,3-beta-D-galactosyl-1,4-beta-D-glucosyl-R + H+ + UDP  (cytosol)
   Genes: HMPREF1017_RS09980 or WP_004305392.1